Pyruvate metabolism in Acinetobacter baumannii AB 2007 16 25 01 7
Subsystem of AGORA2 Acinetobacter baumannii AB 2007 16 25 01 7, a genome-scale metabolic model of Acinetobacter baumannii AB 2007 16 25 01 7, version 2.01. It holds 18 reactions and 24 genes.

- Aminoacetaldehyde + H2O + NAD+ <=> Glycine + 2 H+ + NADH in the cytosol. aldehyde dehydrogenase (aminoacetaldehyde, nad[c]) (EC 1.2.1.3), encoded by B749_RS0101720 or B749_RS0117930 or B749_RS0114395 or B749_RS0103805 or B749_RS0105940.
- Acetate + ATP <=> Acetyl phosphate + ADP in the cytosol. acetate kinase (EC 2.7.2.1), encoded by B749_RS0105770.
- Acetyl-CoA + phosphate <=> Acetyl phosphate + CoA in the cytosol. phosphotransacetylase (EC 2.3.1.8), encoded by B749_RS0105775.
- CO2 + NADH + Succinyl-CoA => 2-Oxoglutarate + CoA + NAD+ in the cytosol. 2-Oxogluterate synthase (EC 1.2.4.2, 1.8.1.4, 2.3.1.61), encoded by B749_RS0101400 or B749_RS0101410 or B749_RS0101405.
- D-Glyceraldehyde + H+ + NADH <=> Glycerol + NAD+ in the cytosol. alcohol dehydrogenase (glycerol) (EC 1.1.1.1), encoded by B749_RS0117945 or B749_RS0111700 or B749_RS0118205 or B749_RS0109370 or B749_RS0101325.
- 2 Ferricytochrome c + L-lactate => 2 Ferrocytochrome C + 2 H+ + Pyruvate in the cytosol. L-Lactate dehydrogenase, irreversible, encoded by B749_RS0102300.
- D-lactate + NAD+ <=> H+ + NADH + Pyruvate in the cytosol. D-Lactate Dehydrogenase (EC 1.1.1.28), encoded by B749_RS0102305.
- H+ + Pyruvate => Acetaldehyde + CO2 in the cytosol. pyruvate decarboxylase (EC 4.1.1.1), encoded by B749_RS0103815.
- Acetaldehyde + CoA + NAD+ <=> Acetyl-CoA + H+ + NADH in the cytosol. acetaldehyde dehydrogenase (acetylating) (EC 1.2.1.10), no gene assigned.
- Acetyl-CoA + Carboxybiotin-carboxyl-carrier protein => Holocarboxylase (biotin covalent bound to Lys residue of apoC) + Malonyl-CoA in the cytosol. Acetyl-CoA:carbon-dioxide ligase (ADP-forming) (EC 6.4.1.2), encoded by B749_RS0117060 and B749_RS0105420.
- L-lactate + Ubiquinone-8 => Pyruvate + Ubiquinol-8 in the cytosol. L-Lactate dehydrogenase (ubiquinone) (EC 1.1.2.3), encoded by B749_RS0102300.
- L-lactate + Menaquinone 8 => Menaquinol 8 + Pyruvate in the cytosol. L-Lactate dehydrogenase (menaquinone) (EC 1.1.2.3), encoded by B749_RS0102300.
- L-malate + NADP+ => CO2 + NADPH + Pyruvate in the cytosol. Malic Enzyme (NADP) (EC 1.1.1.40), encoded by B749_RS0114600.
- H+ + Oxaloacetate + phosphate <=> CO2 + H2O + Phosphoenolpyruvate in the cytosol. phosphoenolpyruvate carboxylase, reversible (EC 4.1.1.31), encoded by B749_RS0111770.
- 2 Ferricytochrome c + D-lactate => 2 Ferrocytochrome C + 2 H+ + Pyruvate in the cytosol. D-Lactate dehydrogenase irreversible (EC 1.1.2.4, 1.1.2.5), encoded by B749_RS0102305.
- H2O + (R)-S-lactoylglutathionate(1-) => Reduced glutathione + H+ + D-lactate in the cytosol. Hydroxyacylglutathione Hydrolase (EC 3.1.2.6), encoded by B749_RS0112415.
- Reduced glutathione + methylglyoxal => (R)-S-lactoylglutathionate(1-) in the cytosol. Lactoylglutathione Lyase (EC 4.4.1.5), encoded by B749_RS0103925.
- D-lactate + Ubiquinone-8 => Pyruvate + Ubiquinol-8 in the cytosol. D-lactate dehydrogenase (EC 1.1.2.4), encoded by B749_RS0102305.